Biosynthesis of type II polyketide backbone in Frankia sp. (strain EuI1c)
Subsystem of Path2Models BMID000000140209, a genome-scale metabolic model of Frankia sp. (strain EuI1c). It holds 6 reactions and 5 genes.
The model assigns no subsystems; reactions are grouped by the KEGG pathway of their KEGG reaction, so a group may be only a fragment of its pathway. Arrows are two-way because the pipeline did not curate directions.

reaction | equation | compartment | EC | gene rule | PMID
MNXR36591_i: R09258 | 8 CoA + 8 CO(2) + 3,5,7,9,11,13,15-Heptaoxo-hexadecanoyl-[acp] <=> 8 malonyl-CoA(5-) + holo-[acyl-carrier protein] | intracellular | 2.3.1.- | FraEuI1c_1319 or FraEuI1c_1318 or FraEuI1c_1317 | -
MNXR36338_i: R06635 | 7 CoA + 7 CO(2) + 3,5,7,9,11,13,15-Heptaoxo-hexadecanoyl-[acp] <=> acetyl-CoA(4-) + 7 malonyl-CoA(5-) + holo-[acyl-carrier protein] | intracellular | 2.3.1.- | FraEuI1c_1319 or FraEuI1c_1318 or FraEuI1c_1317 | -
MNXR36339_i: R06637 | 7 CoA + 7 CO(2) + 3,5,7,9,11,13,15-Heptaoxo-octadecanoyl-[acp] <=> butanoyl-CoA + 7 malonyl-CoA(5-) + holo-[acyl-carrier protein] | intracellular | 2.3.1.- | FraEuI1c_1319 or FraEuI1c_1318 or FraEuI1c_1317 | -
MNXR18728_i: R09259 | 3,5,7,9,11,13,15-Heptaoxo-hexadecanoyl-[acp] <=> 7,9,12-Octaketide intermediate 1 | intracellular | - | FraEuI1c_1319 or FraEuI1c_1318 or FraEuI1c_1317 | -
MNXR18731_i: R09262 | H(+) + 7,9,12-Octaketide intermediate 1 + NADPH <=> 7,9,12-Octaketide intermediate 2 + NADP(+) | intracellular | 1.1.1.- | FraEuI1c_1326 | -
MNXR18734_i: R09265 | 7,9,12-Octaketide intermediate 2 <=> 7,9,12-Octaketide intermediate 3 + 2 H2O | intracellular | 4.2.1.- | FraEuI1c_1320 | -